Listeria_monocytogenes_FSL_J1-194_SEED_model (yw595/SEED): Macromolecule biosynthesis (part 35 of 76)
Organism: Listeria monocytogenes
3 reactions and 139 genes.

reaction | equation | compartment | EC | gene rule | PMID
(continued) peg.2910 and peg.2909 and peg.2925 and peg.2915 and peg.3530 and peg.2913 and peg.2924 and peg.2923 and peg.2825 and peg.1918 and peg.1494 and peg.2385 and peg.1032 and peg.1468 and peg.2952 and peg.1635 and peg.1629 and peg.2919 and peg.1375 and peg.2901 and peg.1031 and peg.1551 and peg.1749 and peg.3412 and peg.2907 and peg.1829 and peg.1440 and peg.3194 and peg.2922 and peg.2889 and peg.3544 and peg.1821 and peg.1780 and peg.3063 and peg.2902 and peg.2926 and peg.1174 and peg.1362 and peg.3259 and peg.3261 and peg.2842 and peg.2918 and peg.2917 and peg.2075 and peg.2953 and peg.3360 and peg.2921 and peg.2890 and peg.1795 and peg.2911 and peg.2916 and peg.1747 and peg.2908 and peg.1420 and peg.1441 and peg.1482 and peg.1750 and peg.1194 and peg.2920 and peg.2927 and peg.1387 and peg.1360 and peg.1549 and peg.3267 and peg.3545 and peg.1783 and peg.2928 and peg.2903 and peg.1202 and peg.2899 and peg.1900 and peg.1466) or (peg.3422 and peg.2910 and peg.2909 and peg.2925 and peg.2915 and peg.3530 and peg.2912 and peg.2924 and peg.2923 and peg.2825 and peg.1918 and peg.1493 and peg.2384 and peg.1032 and peg.1468 and peg.2952 and peg.1635 and peg.1629 and peg.2919 and peg.1375 and peg.2901 and peg.1031 and peg.1551 and peg.1749 and peg.3412 and peg.2907 and peg.1829 and peg.1440 and peg.3194 and peg.2922 and peg.2889 and peg.3544 and peg.1821 and peg.1780 and peg.3063 and peg.2902 and peg.2926 and peg.1174 and peg.1362 and peg.3259 and peg.3261 and peg.2842 and peg.2918 and peg.2917 and peg.2075 and peg.2953 and peg.3360 and peg.2921 and peg.2890 and peg.1795 and peg.2911 and peg.2916 and peg.1747 and peg.2908 and peg.1420 and peg.1441 and peg.1482 and peg.1750 and peg.1194 and peg.2920 and peg.2927 and peg.1387 and peg.1360 and peg.1549 and peg.3267 and peg.3545 and peg.1783 and peg.2928 and peg.2903 and peg.1202 and peg.2899 and peg.1900 and peg.1466) or (peg.3422 and peg.2910 and peg.2909 and peg.2925 and peg.2915 and peg.3530 and peg.2913 and peg.2924 and peg.2923 and peg.2825 and peg.1918 and peg.1493 and peg.2384 and peg.1032 and peg.1468 and peg.2952 and peg.1635 and peg.1629 and peg.2919 and peg.1375 and peg.2901 and peg.1031 and peg.1551 and peg.1749 and peg.3412 and peg.2907 and peg.1829 and peg.1440 and peg.3194 and peg.2922 and peg.2889 and peg.3544 and peg.1821 and peg.1780 and peg.3063 and peg.2902 and peg.2926 and peg.1174 and peg.1362 and peg.3259 and peg.3261 and peg.2842 and peg.2918 and peg.2917 and peg.2075 and peg.2953 and peg.3360 and peg.2921 and peg.2890 and peg.1795 and peg.2911 and peg.2916 and peg.1747 and peg.2908 and peg.1420 and peg.1441 and peg.1482 and peg.1750 and peg.1194 and peg.2920 and peg.2927 and peg.1387 and peg.1360 and peg.1549 and peg.3267 and peg.3545 and peg.1783 and peg.2928 and peg.2903 and peg.1202 and peg.2899 and peg.1900 and peg.1466) or (peg.3422 and peg.2910 and peg.2909 and peg.2925 and peg.2915 and peg.3530 and peg.2912 and peg.2924 and peg.2923 and peg.2825 and peg.1918 and peg.1494 and peg.2384 and peg.1032 and peg.1468 and peg.2952 and peg.1635 and peg.1629 and peg.2919 and peg.1375 and peg.2901 and peg.1031 and peg.1551 and peg.1749 and peg.3412 and peg.2907 and peg.1829 and peg.1440 and peg.3194 and peg.2922 and peg.2889 and peg.3544 and peg.1821 and peg.1780 and peg.3063 and peg.2902 and peg.2926 and peg.1174 and peg.1362 and peg.3259 and peg.3261 and peg.2842 and peg.2918 and peg.2917 and peg.2075 and peg.2953 and peg.3360 and peg.2921 and peg.2890 and peg.1795 and peg.2911 and peg.2916 and peg.1747 and peg.2908 and peg.1420 and peg.1441 and peg.1482 and peg.1750 and peg.1194 and peg.2920 and peg.2927 and peg.1387 and peg.1360 and peg.1549 and peg.3267 and peg.3545 and peg.1783 and peg.2928 and peg.2903 and peg.1202 and peg.2899 and peg.1900 and peg.1466) or (peg.3422 and peg.2910 and peg.2909 and peg.2925 and peg.2915 and peg.3530 and peg.2913 and peg.2924 and peg.2923 and peg.2825 and peg.1918 and peg.1494 and peg.2384 and peg.1032 and peg.1468 and peg.2952 and peg.1635 and peg.1629 and peg.2919 and peg.1375 and peg.2901 and peg.1031 and peg.1551 and peg.1749 and peg.3412 and peg.2907 and peg.1829 and peg.1440 and peg.3194 and peg.2922 and peg.2889 and peg.3544 and peg.1821 and peg.1780 and peg.3063 and peg.2902 and peg.2926 and peg.1174 and peg.1362 and peg.3259 and peg.3261 and peg.2842 and peg.2918 and peg.2917 and peg.2075 and peg.2953 and peg.3360 and peg.2921 and peg.2890 and peg.1795 and peg.2911 and peg.2916 and peg.1747 and peg.2908 and peg.1420 and peg.1441 and peg.1482 and peg.1750 and peg.1194 and peg.2920 and peg.2927 and peg.1387 and peg.1360 and peg.1549 and peg.3267 and peg.3545 and peg.1783 and peg.2928 and peg.2903 and peg.1202 and peg.2899 and peg.1900 and peg.1466) or (peg.3422 and peg.2910 and peg.2909 and peg.2925 and peg.2915 and peg.3530 and peg.2912 and peg.2924 and peg.2923 and peg.2825 and peg.1918 and peg.1493 and peg.2385 and peg.1032 and peg.1468 and peg.2952 and peg.1636 and peg.1629 and peg.2919 and peg.1375 and peg.2901 and peg.1031 and peg.1551 and peg.1749 and peg.3412 and peg.2907 and peg.1829 and peg.1440 and peg.3194 and peg.2922 and peg.2889 and peg.3544 and peg.1821 and peg.1780 and peg.3063 and peg.2902 and peg.2926 and peg.1174 and peg.1362 and peg.3259 and peg.3261 and peg.2842 and peg.2918 and peg.2917 and peg.2075 and peg.2953 and peg.3360 and peg.2921 and peg.2890 and peg.1795 and peg.2911 and peg.2916 and peg.1747 and peg.2908 and peg.1420 and peg.1441 and peg.1482 and peg.1750 and peg.1194 and peg.2920 and peg.2927 and peg.1387 and peg.1360 and peg.1549 and peg.3267 and peg.3545 and peg.1783 and peg.2928 and peg.2903 and peg.1202 and peg.2899 and peg.1900 and peg.1466) or (peg.3422 and peg.2910 and peg.2909 and peg.2925 and peg.2915 and peg.3530 and peg.2913 and peg.2924 and peg.2923 and peg.2825 and peg.1918 and peg.1493 and peg.2385 and peg.1032 and peg.1468 and peg.2952 and peg.1636 and peg.1629 and peg.2919 and peg.1375 and peg.2901 and peg.1031 and peg.1551 and peg.1749 and peg.3412 and peg.2907 and peg.1829 and peg.1440 and peg.3194 and peg.2922 and peg.2889 and peg.3544 and peg.1821 and peg.1780 and peg.3063 and peg.2902 and peg.2926 and peg.1174 and peg.1362 and peg.3259 and peg.3261 and peg.2842 and peg.2918 and peg.2917 and peg.2075 and peg.2953 and peg.3360 and peg.2921 and peg.2890 and peg.1795 and peg.2911 and peg.2916 and peg.1747 and peg.2908 and peg.1420 and peg.1441 and peg.1482 and peg.1750 and peg.1194 and peg.2920 and peg.2927 and peg.1387 and peg.1360 and peg.1549 and peg.3267 and peg.3545 and peg.1783 and peg.2928 and peg.2903 and peg.1202 and peg.2899 and peg.1900 and peg.1466) or (peg.3422 and peg.2910 and peg.2909 and peg.2925 and peg.2915 and peg.3530 and peg.2912 and peg.2924 and peg.2923 and peg.2825 and peg.1918 and peg.1494 and peg.2385 and peg.1032 and peg.1468 and peg.2952 and peg.1636 and peg.1629 and peg.2919 and peg.1375 and peg.2901 and peg.1031 and peg.1551 and peg.1749 and peg.3412 and peg.2907 and peg.1829 and peg.1440 and peg.3194 and peg.2922 and peg.2889 and peg.3544 and peg.1821 and peg.1780 and peg.3063 and peg.2902 and peg.2926 and peg.1174 and peg.1362 and peg.3259 and peg.3261 and peg.2842 and peg.2918 and peg.2917 and peg.2075 and peg.2953 and peg.3360 and peg.2921 and peg.2890 and peg.1795 and peg.2911 and peg.2916 and peg.1747 and peg.2908 and peg.1420 and peg.1441 and peg.1482 and peg.1750 and peg.1194 and peg.2920 and peg.2927 and peg.1387 and peg.1360 and peg.1549 and peg.3267 and peg.3545 and peg.1783 and peg.2928 and peg.2903 and peg.1202 and peg.2899 and peg.1900 and peg.1466) or (peg.3422 and peg.2910 and peg.2909 and peg.2925 and peg.2915 and peg.3530 and peg.2913 and peg.2924 and peg.2923 and peg.2825 and peg.1918 and peg.1494 and peg.2385 and peg.1032 and peg.1468 and peg.2952 and peg.1636 and peg.1629 and peg.2919 and peg.1375 and peg.2901 and peg.1031 and peg.1551 and peg.1749 and peg.3412 and peg.2907 and peg.1829 and peg.1440 and peg.3194 and peg.2922 and peg.2889 and peg.3544 and peg.1821 and peg.1780 and peg.3063 and peg.2902 and peg.2926 and peg.1174 and peg.1362 and peg.3259 and peg.3261 and peg.2842 and peg.2918 and peg.2917 and peg.2075 and peg.2953 and peg.3360 and peg.2921 and peg.2890 and peg.1795 and peg.2911 and peg.2916 and peg.1747 and peg.2908 and peg.1420 and peg.1441 and peg.1482 and peg.1750 and peg.1194 and peg.2920 and peg.2927 and peg.1387 and peg.1360 and peg.1549 and peg.3267 and peg.3545 and peg.1783 and peg.2928 and peg.2903 and peg.1202 and peg.2899 and peg.1900 and peg.1466) or (peg.3422 and peg.2910 and peg.2909 and peg.2925 and peg.2915 and peg.3530 and peg.2912 and peg.2924 and peg.2923 and peg.2825 and peg.1918 and peg.1493 and peg.2384 and peg.1032 and peg.1468 and peg.2952 and peg.1636 and peg.1629 and peg.2919 and peg.1375 and peg.2901 and peg.1031 and peg.1551 and peg.1749 and peg.3412 and peg.2907 and peg.1829 and peg.1440 and peg.3194 and peg.2922 and peg.2889 and peg.3544 and peg.1821 and peg.1780 and peg.3063 and peg.2902 and peg.2926 and peg.1174 and peg.1362 and peg.3259 and peg.3261 and peg.2842 and peg.2918 and peg.2917 and peg.2075 and peg.2953 and peg.3360 and peg.2921 and peg.2890 and peg.1795 and peg.2911 and peg.2916 and peg.1747 and peg.2908 and peg.1420 and peg.1441 and peg.1482 and peg.1750 and peg.1194 and peg.2920 and peg.2927 and peg.1387 and peg.1360 and peg.1549 and peg.3267 and peg.3545 and peg.1783 and peg.2928 and peg.2903 and peg.1202 and peg.2899 and peg.1900 and peg.1466) or (peg.3422 and peg.2910 and peg.2909 and peg.2925 and peg.2915 and peg.3530 and peg.2913 and peg.2924 and peg.2923 and peg.2825 and peg.1918 and peg.1493 and peg.2384 and peg.1032 and peg.1468 and peg.2952 and peg.1636 and peg.1629 and peg.2919 and peg.1375 and peg.2901 and peg.1031 and peg.1551 and peg.1749 and peg.3412 and peg.2907 and peg.1829 and peg.1440 and peg.3194 and peg.2922 and peg.2889 and peg.3544 and peg.1821 and peg.1780 and peg.3063 and peg.2902 and peg.2926 and peg.1174 and peg.1362 and peg.3259 and peg.3261 and peg.2842 and peg.2918 and peg.2917 and peg.2075 and peg.2953 and peg.3360 and peg.2921 and peg.2890 and peg.1795 and peg.2911 and peg.2916 and peg.1747 and peg.2908 and peg.1420 and peg.1441 and peg.1482 and peg.1750 and peg.1194 and peg.2920 and peg.2927 and peg.1387 and peg.1360 and peg.1549 and peg.3267 and peg.3545 and peg.1783 and peg.2928 and peg.2903 and peg.1202 and peg.2899 and peg.1900 and peg.1466) or (peg.3422 and peg.2910 and peg.2909 and peg.2925 and peg.2915 and peg.3530 and peg.2912 and peg.2924 and peg.2923 and peg.2825 and peg.1918 and peg.1494 and peg.2384 and peg.1032 and peg.1468 and peg.2952 and peg.1636 and peg.1629 and peg.2919 and peg.1375 and peg.2901 and peg.1031 and peg.1551 and peg.1749 and peg.3412 and peg.2907 and peg.1829 and peg.1440 and peg.3194 and peg.2922 and peg.2889 and peg.3544 and peg.1821 and peg.1780 and peg.3063 and peg.2902 and peg.2926 and peg.1174 and peg.1362 and peg.3259 and peg.3261 and peg.2842 and peg.2918 and peg.2917 and peg.2075 and peg.2953 and peg.3360 and peg.2921 and peg.2890 and peg.1795 and peg.2911 and peg.2916 and peg.1747 and peg.2908 and peg.1420 and peg.1441 and peg.1482 and peg.1750 and peg.1194 and peg.2920 and peg.2927 and peg.1387 and peg.1360 and peg.1549 and peg.3267 and peg.3545 and peg.1783 and peg.2928 and peg.2903 and peg.1202 and peg.2899 and peg.1900 and peg.1466) or (peg.3422 and peg.2910 and peg.2909 and peg.2925 and peg.2915 and peg.3530 and peg.2913 and peg.2924 and peg.2923 and peg.2825 and peg.1918 and peg.1494 and peg.2384 and peg.1032 and peg.1468 and peg.2952 and peg.1636 and peg.1629 and peg.2919 and peg.1375 and peg.2901 and peg.1031 and peg.1551 and peg.1749 and peg.3412 and peg.2907 and peg.1829 and peg.1440 and peg.3194 and peg.2922 and peg.2889 and peg.3544 and peg.1821 and peg.1780 and peg.3063 and peg.2902 and peg.2926 and peg.1174 and peg.1362 and peg.3259 and peg.3261 and peg.2842 and peg.2918 and peg.2917 and peg.2075 and peg.2953 and peg.3360 and peg.2921 and peg.2890 and peg.1795 and peg.2911 and peg.2916 and peg.1747 and peg.2908 and peg.1420 and peg.1441 and peg.1482 and peg.1750 and peg.1194 and peg.2920 and peg.2927 and peg.1387 and peg.1360 and peg.1549 and peg.3267 and peg.3545 and peg.1783 and peg.2928 and peg.2903 and peg.1202 and peg.2899 and peg.1900 and peg.1466) or (peg.3422 and peg.2910 and peg.2909 and peg.2925 and peg.2915 and peg.3530 and peg.2912 and peg.2924 and peg.2923 and peg.2825 and peg.1918 and peg.1493 and peg.2385 and peg.1032 and peg.1468 and peg.2952 and peg.1635 and peg.1630 and peg.2919 and peg.1375 and peg.2901 and peg.1031 and peg.1551 and peg.1749 and peg.3412 and peg.2907 and peg.1829 and peg.1440 and peg.3194 and peg.2922 and peg.2889 and peg.3544 and peg.1821 and peg.1780 and peg.3063 and peg.2902 and peg.2926 and peg.1174 and peg.1362 and peg.3259 and peg.3261 and peg.2842 and peg.2918 and peg.2917 and peg.2075 and peg.2953 and peg.3360 and peg.2921 and peg.2890 and peg.1795 and peg.2911 and peg.2916 and peg.1747 and peg.2908 and peg.1420 and peg.1441 and peg.1482 and peg.1750 and peg.1194 and peg.2920 and peg.2927 and peg.1387 and peg.1360 and peg.1549 and peg.3267 and peg.3545 and peg.1783 and peg.2928 and peg.2903 and peg.1202 and peg.2899 and peg.1900 and peg.1466) or (peg.3422 and peg.2910 and peg.2909 and peg.2925 and peg.2915 and peg.3530 and peg.2913 and peg.2924 and peg.2923 and peg.2825 and peg.1918 and peg.1493 and peg.2385 and peg.1032 and peg.1468 and peg.2952 and peg.1635 and peg.1630 and peg.2919 and peg.1375 and peg.2901 and peg.1031 and peg.1551 and peg.1749 and peg.3412 and peg.2907 and peg.1829 and peg.1440 and peg.3194 and peg.2922 and peg.2889 and peg.3544 and peg.1821 and peg.1780 and peg.3063 and peg.2902 and peg.2926 and peg.1174 and peg.1362 and peg.3259 and peg.3261 and peg.2842 and peg.2918 and peg.2917 and peg.2075 and peg.2953 and peg.3360 and peg.2921 and peg.2890 and peg.1795 and peg.2911 and peg.2916 and peg.1747 and peg.2908 and peg.1420 and peg.1441 and peg.1482 and peg.1750 and peg.1194 and peg.2920 and peg.2927 and peg.1387 and peg.1360 and peg.1549 and peg.3267 and peg.3545 and peg.1783 and peg.2928 and peg.2903 and peg.1202 and peg.2899 and peg.1900 and peg.1466) or (peg.3422 and peg.2910 and peg.2909 and peg.2925 and peg.2915 and peg.3530 and peg.2912 and peg.2924 and peg.2923 and peg.2825 and peg.1918 and peg.1494 and peg.2385 and peg.1032 and peg.1468 and peg.2952 and peg.1635 and peg.1630 and peg.2919 and peg.1375 and peg.2901 and peg.1031 and peg.1551 and peg.1749 and peg.3412 and peg.2907 and peg.1829 and peg.1440 and peg.3194 and peg.2922 and peg.2889 and peg.3544 and peg.1821 and peg.1780 and peg.3063 and peg.2902 and peg.2926 and peg.1174 and peg.1362 and peg.3259 and peg.3261 and peg.2842 and peg.2918 and peg.2917 and peg.2075 and peg.2953 and peg.3360 and peg.2921 and peg.2890 and peg.1795 and peg.2911 and peg.2916 and peg.1747 and peg.2908 and peg.1420 and peg.1441 and peg.1482 and peg.1750 and peg.1194 and peg.2920 and peg.2927 and peg.1387 and peg.1360 and peg.1549 and peg.3267 and peg.3545 and peg.1783 and peg.2928 and peg.2903 and peg.1202 and peg.2899 and peg.1900 and peg.1466) or (peg.3422 and peg.2910 and peg.2909 and peg.2925 and peg.2915 and peg.3530 and peg.2913 and peg.2924 and peg.2923 and peg.2825 and peg.1918 and peg.1494 and peg.2385 and peg.1032 and peg.1468 and peg.2952 and peg.1635 and peg.1630 and peg.2919 and peg.1375 and peg.2901 and peg.1031 and peg.1551 and peg.1749 and peg.3412 and peg.2907 and peg.1829 and peg.1440 and peg.3194 and peg.2922 and peg.2889 and peg.3544 and peg.1821 and peg.1780 and peg.3063 and peg.2902 and peg.2926 and peg.1174 and peg.1362 and peg.3259 and peg.3261 and peg.2842 and peg.2918 and peg.2917 and peg.2075 and peg.2953 and peg.3360 and peg.2921 and peg.2890 and peg.1795 and peg.2911 and peg.2916 and peg.1747 and peg.2908 and peg.1420 and peg.1441 and peg.1482 and peg.1750 and peg.1194 and peg.2920 and peg.2927 and peg.1387 and peg.1360 and peg.1549 and peg.3267 and peg.3545 and peg.1783 and peg.2928 and peg.2903 and peg.1202 and peg.2899 and peg.1900 and peg.1466) or (peg.3422 and peg.2910 and peg.2909 and peg.2925 and peg.2915 and peg.3530 and peg.2912 and peg.2924 and peg.2923 and peg.2825 and peg.1918 and peg.1493 and peg.2384 and peg.1032 and peg.1468 and peg.2952 and peg.1635 and peg.1630 and peg.2919 and peg.1375 and peg.2901 and peg.1031 and peg.1551 and peg.1749 and peg.3412 and peg.2907 and peg.1829 and peg.1440 and peg.3194 and peg.2922 and peg.2889 and peg.3544 and peg.1821 and peg.1780 and peg.3063 and peg.2902 and peg.2926 and peg.1174 and peg.1362 and peg.3259 and peg.3261 and peg.2842 and peg.2918 and peg.2917 and peg.2075 and peg.2953 and peg.3360 and peg.2921 and peg.2890 and peg.1795 and peg.2911 and peg.2916 and peg.1747 and peg.2908 and peg.1420 and peg.1441 and peg.1482 and peg.1750 and peg.1194 and peg.2920 and peg.2927 and peg.1387 and peg.1360 and peg.1549 and peg.3267 and peg.3545 and peg.1783 and peg.2928 and peg.2903 and peg.1202 and peg.2899 and peg.1900 and peg.1466) or (peg.3422 and peg.2910 and peg.2909 and peg.2925 and peg.2915 and peg.3530 and peg.2913 and peg.2924 and peg.2923 and peg.2825 and peg.1918 and peg.1493 and peg.2384 and peg.1032 and peg.1468 and peg.2952 and peg.1635 and peg.1630 and peg.2919 and peg.1375 and peg.2901 and peg.1031 and peg.1551 and peg.1749 and peg.3412 and peg.2907 and peg.1829 and peg.1440 and peg.3194 and peg.2922 and peg.2889 and peg.3544 and peg.1821 and peg.1780 and peg.3063 and peg.2902 and peg.2926 and peg.1174 and peg.1362 and peg.3259 and peg.3261 and peg.2842 and peg.2918 and peg.2917 and peg.2075 and peg.2953 and peg.3360 and peg.2921 and peg.2890 and peg.1795 and peg.2911 and peg.2916 and peg.1747 and peg.2908 and peg.1420 and peg.1441 and peg.1482 and peg.1750 and peg.1194 and peg.2920 and peg.2927 and peg.1387 and peg.1360 and peg.1549 and peg.3267 and peg.3545 and peg.1783 and peg.2928 and peg.2903 and peg.1202 and peg.2899 and peg.1900 and peg.1466) or (peg.3422 and peg.2910 and peg.2909 and peg.2925 and peg.2915 and peg.3530 and peg.2912 and peg.2924 and peg.2923 and peg.2825 and peg.1918 and peg.1494 and peg.2384 and peg.1032 and peg.1468 and peg.2952 and peg.1635 and peg.1630 and peg.2919 and peg.1375 and peg.2901 and peg.1031 and peg.1551 and peg.1749 and peg.3412 and peg.2907 and peg.1829 and peg.1440 and peg.3194 and peg.2922 and peg.2889 and peg.3544 and peg.1821 and peg.1780 and peg.3063 and peg.2902 and peg.2926 and peg.1174 and peg.1362 and peg.3259 and peg.3261 and peg.2842 and peg.2918 and peg.2917 and peg.2075 and peg.2953 and peg.3360 and peg.2921 and peg.2890 and peg.1795 and peg.2911 and peg.2916 and peg.1747 and peg.2908 and peg.1420 and peg.1441 and peg.1482 and peg.1750 and peg.1194 and peg.2920 and peg.2927 and peg.1387 and peg.1360 and peg.1549 and peg.3267 and peg.3545 and peg.1783 and peg.2928 and peg.2903 and peg.1202 and peg.2899 and peg.1900 and peg.1466) or (peg.3422 and peg.2910 and peg.2909 and peg.2925 and peg.2915 and peg.3530 and peg.2913 and peg.2924 and peg.2923 and peg.2825 and peg.1918 and peg.1494 and peg.2384 and peg.1032 and peg.1468 and peg.2952 and peg.1635 and peg.1630 and peg.2919 and peg.1375 and peg.2901 and peg.1031 and peg.1551 and peg.1749 and peg.3412 and peg.2907 and peg.1829 and peg.1440 and peg.3194 and peg.2922 and peg.2889 and peg.3544 and peg.1821 and peg.1780 and peg.3063 and peg.2902 and peg.2926 and peg.1174 and peg.1362 and peg.3259 and peg.3261 and peg.2842 and peg.2918 and peg.2917 and peg.2075 and peg.2953 and peg.3360 and peg.2921 and peg.2890 and peg.1795 and peg.2911 and peg.2916 and peg.1747 and peg.2908 and peg.1420 and peg.1441 and peg.1482 and peg.1750 and peg.1194 and peg.2920 and peg.2927 and peg.1387 and peg.1360 and peg.1549 and peg.3267 and peg.3545 and peg.1783 and peg.2928 and peg.2903 and peg.1202 and peg.2899 and peg.1900 and peg.1466) or (peg.3422 and peg.2910 and peg.2909 and peg.2925 and peg.2915 and peg.3530 and peg.2912 and peg.2924 and peg.2923 and peg.2825 and peg.1918 and peg.1493 and peg.2385 and peg.1032 and peg.1468 and peg.2952 and peg.1636 and peg.1630 and peg.2919 and peg.1375 and peg.2901 and peg.1031 and peg.1551 and peg.1749 and peg.3412 and peg.2907 and peg.1829 and peg.1440 and peg.3194 and peg.2922 and peg.2889 and peg.3544 and peg.1821 and peg.1780 and peg.3063 and peg.2902 and peg.2926 and peg.1174 and peg.1362 and peg.3259 and peg.3261 and peg.2842 and peg.2918 and peg.2917 and peg.2075 and peg.2953 and peg.3360 and peg.2921 and peg.2890 and peg.1795 and peg.2911 and peg.2916 and peg.1747 and peg.2908 and peg.1420 and peg.1441 and peg.1482 and peg.1750 and peg.1194 and peg.2920 and peg.2927 and peg.1387 and peg.1360 and peg.1549 and peg.3267 and peg.3545 and peg.1783 and peg.2928 and peg.2903 and peg.1202 and peg.2899 and peg.1900 and peg.1466) or (peg.3422 and peg.2910 and peg.2909 and peg.2925 and peg.2915 and peg.3530 and peg.2913 and peg.2924 and peg.2923 and peg.2825 and peg.1918 and peg.1493 and peg.2385 and peg.1032 and peg.1468 and peg.2952 and peg.1636 and peg.1630 and peg.2919 and peg.1375 and peg.2901 and peg.1031 and peg.1551 and peg.1749 and peg.3412 and peg.2907 and peg.1829 and peg.1440 and peg.3194 and peg.2922 and peg.2889 and peg.3544 and peg.1821 and peg.1780 and peg.3063 and peg.2902 and peg.2926 and peg.1174 and peg.1362 and peg.3259 and peg.3261 and peg.2842 and peg.2918 and peg.2917 and peg.2075 and peg.2953 and peg.3360 and peg.2921 and peg.2890 and peg.1795 and peg.2911 and peg.2916 and peg.1747 and peg.2908 and peg.1420 and peg.1441 and peg.1482 and peg.1750 and peg.1194 and peg.2920 and peg.2927 and peg.1387 and peg.1360 and peg.1549 and peg.3267 and peg.3545 and peg.1783 and peg.2928 and peg.2903 and peg.1202 and peg.2899 and peg.1900 and peg.1466) or (peg.3422 and peg.2910 and peg.2909 and peg.2925 and peg.2915 and peg.3530 and peg.2912 and peg.2924 and peg.2923 and peg.2825 and peg.1918 and peg.1494 and peg.2385 and peg.1032 and peg.1468 and peg.2952 and peg.1636 and peg.1630 and peg.2919 and peg.1375 and peg.2901 and peg.1031 and peg.1551 and peg.1749 and peg.3412 and peg.2907 and peg.1829 and peg.1440 and peg.3194 and peg.2922 and peg.2889 and peg.3544 and peg.1821 and peg.1780 and peg.3063 and peg.2902 and peg.2926 and peg.1174 and peg.1362 and peg.3259 and peg.3261 and peg.2842 and peg.2918 and peg.2917 and peg.2075 and peg.2953 and peg.3360 and peg.2921 and peg.2890 and peg.1795 and peg.2911 and peg.2916 and peg.1747 and peg.2908 and peg.1420 and peg.1441 and peg.1482 and peg.1750 and peg.1194 and peg.2920 and peg.2927 and peg.1387 and peg.1360 and peg.1549 and peg.3267 and peg.3545 and peg.1783 and peg.2928 and peg.2903 and peg.1202 and peg.2899 and peg.1900 and peg.1466) or (peg.3422 and peg.2910 and peg.2909 and peg.2925 and peg.2915 and peg.3530 and peg.2913 and peg.2924 and peg.2923 and peg.2825 and peg.1918 and peg.1494 and peg.2385 and peg.1032 and peg.1468 and peg.2952 and peg.1636 and peg.1630 and peg.2919 and peg.1375 and peg.2901 and peg.1031 and peg.1551 and peg.1749 and peg.3412 and peg.2907 and peg.1829 and peg.1440 and peg.3194 and peg.2922 and peg.2889 and peg.3544 and peg.1821 and peg.1780 and peg.3063 and peg.2902 and peg.2926 and peg.1174 and peg.1362 and peg.3259 and peg.3261 and peg.2842 and peg.2918 and peg.2917 and peg.2075 and peg.2953 and peg.3360 and peg.2921 and peg.2890 and peg.1795 and peg.2911 and peg.2916 and peg.1747 and peg.2908 and peg.1420 and peg.1441 and peg.1482 and peg.1750 and peg.1194 and peg.2920 and peg.2927 and peg.1387 and peg.1360 and peg.1549 and peg.3267 and peg.3545 and peg.1783 and peg.2928 and peg.2903 and peg.1202 and peg.2899 and peg.1900 and peg.1466) or (peg.3422 and peg.2910 and peg.2909 and peg.2925 and peg.2915 and peg.3530 and peg.2912 and peg.2924 and peg.2923 and peg.2825 and peg.1918 and peg.1493 and peg.2384 and peg.1032 and peg.1468 and peg.2952 and peg.1636 and peg.1630 and peg.2919 and peg.1375 and peg.2901 and peg.1031 and peg.1551 and peg.1749 and peg.3412 and peg.2907 and peg.1829 and peg.1440 and peg.3194 and peg.2922 and peg.2889 and peg.3544 and peg.1821 and peg.1780 and peg.3063 and peg.2902 and peg.2926 and peg.1174 and peg.1362 and peg.3259 and peg.3261 and peg.2842 and peg.2918 and peg.2917 and peg.2075 and peg.2953 and peg.3360 and peg.2921 and peg.2890 and peg.1795 and peg.2911 and peg.2916 and peg.1747 and peg.2908 and peg.1420 and peg.1441 and peg.1482 and peg.1750 and peg.1194 and peg.2920 and peg.2927 and peg.1387 and peg.1360 and peg.1549 and peg.3267 and peg.3545 and peg.1783 and peg.2928 and peg.2903 and peg.1202 and peg.2899 and peg.1900 and peg.1466) or (peg.3422 and peg.2910 and peg.2909 and peg.2925 and peg.2915 and peg.3530 and peg.2913 and peg.2924 and peg.2923 and peg.2825 and peg.1918 and peg.1493 and peg.2384 and peg.1032 and peg.1468 and peg.2952 and peg.1636 and peg.1630 and peg.2919 and peg.1375 and peg.2901 and peg.1031 and peg.1551 and peg.1749 and peg.3412 and peg.2907 and peg.1829 and peg.1440 and peg.3194 and peg.2922 and peg.2889 and peg.3544 and peg.1821 and peg.1780 and peg.3063 and peg.2902 and peg.2926 and peg.1174 and peg.1362 and peg.3259 and peg.3261 and peg.2842 and peg.2918 and peg.2917 and peg.2075 and peg.2953 and peg.3360 and peg.2921 and peg.2890 and peg.1795 and peg.2911 and peg.2916 and peg.1747 and peg.2908 and peg.1420 and peg.1441 and peg.1482 and peg.1750 and peg.1194 and peg.2920 and peg.2927 and peg.1387 and peg.1360 and peg.1549 and peg.3267 and peg.3545 and peg.1783 and peg.2928 and peg.2903 and peg.1202 and peg.2899 and peg.1900 and peg.1466) or (peg.3422 and peg.2910 and peg.2909 and peg.2925 and peg.2915 and peg.3530 and peg.2912 and peg.2924 and peg.2923 and peg.2825 and peg.1918 and peg.1494 and peg.2384 and peg.1032 and peg.1468 and peg.2952 and peg.1636 and peg.1630 and peg.2919 and peg.1375 and peg.2901 and peg.1031 and peg.1551 and peg.1749 and peg.3412 and peg.2907 and peg.1829 and peg.1440 and peg.3194 and peg.2922 and peg.2889 and peg.3544 and peg.1821 and peg.1780 and peg.3063 and peg.2902 and peg.2926 and peg.1174 and peg.1362 and peg.3259 and peg.3261 and peg.2842 and peg.2918 and peg.2917 and peg.2075 and peg.2953 and peg.3360 and peg.2921 and peg.2890 and peg.1795 and peg.2911 and peg.2916 and peg.1747 and peg.2908 and peg.1420 and peg.1441 and peg.1482 and peg.1750 and peg.1194 and peg.2920 and peg.2927 and peg.1387 and peg.1360 and peg.1549 and peg.3267 and peg.3545 and peg.1783 and peg.2928 and peg.2903 and peg.1202 and peg.2899 and peg.1900 and peg.1466) or (peg.3422 and peg.2910 and peg.2909 and peg.2925 and peg.2915 and peg.3530 and peg.2913 and peg.2924 and peg.2923 and peg.2825 and peg.1918 and peg.1494 and peg.2384 and peg.1032 and peg.1468 and peg.2952 and peg.1636 and peg.1630 and peg.2919 and peg.1375 and peg.2901 and peg.1031 and peg.1551 and peg.1749 and peg.3412 and peg.2907 and peg.1829 and peg.1440 and peg.3194 and peg.2922 and peg.2889 and peg.3544 and peg.1821 and peg.1780 and peg.3063 and peg.2902 and peg.2926 and peg.1174 and peg.1362 and peg.3259 and peg.3261 and peg.2842 and peg.2918 and peg.2917 and peg.2075 and peg.2953 and peg.3360 and peg.2921 and peg.2890 and peg.1795 and peg.2911 and peg.2916 and peg.1747 and peg.2908 and peg.1420 and peg.1441 and peg.1482 and peg.1750 and peg.1194 and peg.2920 and peg.2927 and peg.1387 and peg.1360 and peg.1549 and peg.3267 and peg.3545 and peg.1783 and peg.2928 and peg.2903 and peg.1202 and peg.2899 and peg.1900 and peg.1466) or (peg.3422 and peg.2910 and peg.2909 and peg.2925 and peg.2915 and peg.3530 and peg.2912 and peg.2924 and peg.2923 and peg.2825 and peg.1918 and peg.1493 and peg.2385 and peg.1032 and peg.1468 and peg.2952 and peg.1635 and peg.1629 and peg.2919 and peg.1375 and peg.2901 and peg.1031 and peg.1551 and peg.1749 and peg.3412 and peg.2907 and peg.1829 and peg.1440 and peg.3194 and peg.2922 and peg.2889 and peg.3544 and peg.1821 and peg.1780 and peg.3063 and peg.2902 and peg.2926 and peg.1173 and peg.1362 and peg.3259 and peg.3261 and peg.3543 and peg.2843 and peg.1779 and peg.2918 and peg.2917 and peg.2075 and peg.2953 and peg.3360 and peg.2921 and peg.2890 and peg.1795 and peg.2911 and peg.2916 and peg.1747 and peg.2908 and peg.1420 and peg.1441 and peg.1482 and peg.1750 and peg.1194 and peg.2920 and peg.2927 and peg.1387 and peg.1360 and peg.1549 and peg.3267 and peg.3545 and peg.1783 and peg.2928 and peg.2903 and peg.1202 and peg.2899 and peg.1900 and peg.1466) or (peg.3422 and peg.2910 and peg.2909 and peg.2925 and peg.2915 and peg.3530 and peg.2913 and peg.2924 and peg.2923 and peg.2825 and peg.1918 and peg.1493 and peg.2385 and peg.1032 and peg.1468 and peg.2952 and peg.1635 and peg.1629 and peg.2919 and peg.1375 and peg.2901 and peg.1031 and peg.1551 and peg.1749 and peg.3412 and peg.2907 and peg.1829 and peg.1440 and peg.3194 and peg.2922 and peg.2889 and peg.3544 and peg.1821 and peg.1780 and peg.3063 and peg.2902 and peg.2926 and peg.1173 and peg.1362 and peg.3259 and peg.3261 and peg.3543 and peg.2843 and peg.1779 and peg.2918 and peg.2917 and peg.2075 and peg.2953 and peg.3360 and peg.2921 and peg.2890 and peg.1795 and peg.2911 and peg.2916 and peg.1747 and peg.2908 and peg.1420 and peg.1441 and peg.1482 and peg.1750 and peg.1194 and peg.2920 and peg.2927 and peg.1387 and peg.1360 and peg.1549 and peg.3267 and peg.3545 and peg.1783 and peg.2928 and peg.2903 and peg.1202 and peg.2899 and peg.1900 and peg.1466) or (peg.3422 and peg.2910 and peg.2909 and peg.2925 and peg.2915 and peg.3530 and peg.2912 and peg.2924 and peg.2923 and peg.2825 and peg.1918 and peg.1494 and peg.2385 and peg.1032 and peg.1468 and peg.2952 and peg.1635 and peg.1629 and peg.2919 and peg.1375 and peg.2901 and peg.1031 and peg.1551 and peg.1749 and peg.3412 and peg.2907 and peg.1829 and peg.1440 and peg.3194 and peg.2922 and peg.2889 and peg.3544 and peg.1821 and peg.1780 and peg.3063 and peg.2902 and peg.2926 and peg.1173 and